Transport, Inner Membrane in Rickettsia bellii RML369-C
Subsystem of KBase model GCF_000012385.1, a genome-scale metabolic model of Rickettsia bellii RML369-C. It holds 3 reactions and 1 gene.
The model file names no subsystems; reactions are grouped by the subsystem or pathway that their identifiers have in BiGG, VMH, KEGG or MetaCyc, so a group may be only a fragment of its pathway.

reaction | equation | compartment | EC | gene rule | PMID
ATP phosphohydrolase (polar-amino-acid-importing) | H2O [cytosol] + ATP [cytosol] + L-Glutamine [extracellular space] -> ADP [cytosol] + Phosphate [cytosol] + L-Glutamine [cytosol] + H+ [cytosol] | several | 3.6.3.21, 7.4.2.1 | RBE_RS06855 | -
D-glucose transport via PEP:Pyr PTS | D-Glucose [extracellular space] + Phosphoenolpyruvate [cytosol] -> Pyruvate [cytosol] + D-glucose-6-phosphate [cytosol] | several | - | - | -
manganese transport in via proton symport | Mn2+ [extracellular space] + H+ [extracellular space] -> Mn2+ [cytosol] + H+ [cytosol] | several | 2.A.55.-.- | - | -